Lactobacillus sakei strain J18 (Tjmoutinho/Lactobacillus): Glycerophospholipid metabolism
Organism: Latilactobacillus sakei
9 reactions and 9 genes.
The model file names no subsystems; reactions are grouped by the subsystem or pathway that their identifiers have in BiGG, VMH, KEGG or MetaCyc, so a group may be only a fragment of its pathway.

- H2O + Glycerophosphocholine => H+ + Glycerol-3-phosphate + Choline in the cytosol. sn-Glycero-3-phosphocholine glycerophosphohydrolase (EC 3.1.4.2, 3.1.4.46), encoded by 1599__SBML_DOTaSBML_DOT__peg_._1603 or 1599__SBML_DOTaSBML_DOT__peg_._267.
- NADP + Glycerol-3-phosphate <=> NADPH + H+ + Glycerone-phosphate in the cytosol. sn-Glycerol-3-phosphate:NADP+ 2-oxidoreductase (EC 1.1.1.94), encoded by 1599__SBML_DOTaSBML_DOT__peg_._404 or 1599__SBML_DOTaSBML_DOT__peg_._404.
- NAD + Glycerol-3-phosphate <=> NADH + H+ + Glycerone-phosphate in the cytosol. sn-Glycerol-3-phosphate:NAD+ 2-oxidoreductase (EC 1.1.1.8, 1.1.1.94), encoded by 1599__SBML_DOTaSBML_DOT__peg_._404 or 1599__SBML_DOTaSBML_DOT__peg_._404.
- FAD + H+ + Glycerol-3-phosphate <=> Glycerone-phosphate + FADH2 in the cytosol. sn-Glycerol-3-phosphate:(acceptor) 2-oxidoreductase (EC 1.1.5.3, 1.1.99.5), encoded by 1599__SBML_DOTaSBML_DOT__peg_._459.
- H2O + Glycerophosphoethanolamine <=> H+ + Glycerol-3-phosphate + Aminoethanol in the cytosol. sn-Glycero-3-phosphoethanolamine glycerophosphohydrolase (EC 3.1.4.2, 3.1.4.46), encoded by 1599__SBML_DOTaSBML_DOT__peg_._1603 or 1599__SBML_DOTaSBML_DOT__peg_._267.
- CTP + Glycerol-3-phosphate <=> PPi + CDPglycerol in the cytosol. CTP:sn-glycerol-3-phosphate cytidylyltransferase (EC 2.7.7.39), encoded by 1599__SBML_DOTaSBML_DOT__peg_._1391.
- Aminoethanol <=> NH3 + Acetaldehyde in the cytosol. ethanolamine ammonia-lyase (acetaldehyde-forming) (EC 4.3.1.7), encoded by 1599__SBML_DOTaSBML_DOT__peg_._1372 or 1599__SBML_DOTaSBML_DOT__peg_._463.
- ATP + Choline <=> ADP + H+ + Phosphocholine in the cytosol. ATP:choline phosphotransferase (EC 2.7.1.32), encoded by 1599__SBML_DOTaSBML_DOT__peg_._718.
- CTP + Phosphoethanolamine <=> PPi + CDPethanolamine in the cytosol. CTP:ethanolamine-phosphate cytidylyltransferase (EC 2.7.7.14), encoded by 1599__SBML_DOTaSBML_DOT__peg_._1198.